Inositol phosphate metabolism in Bacillus subtilis subsp spizizenii str W23
Subsystem of AGORA2 Bacillus subtilis subsp spizizenii str W23, a genome-scale metabolic model of Bacillus subtilis subsp spizizenii str W23, version 2.01. It holds 10 reactions and 7 genes.

- H2O + 1D-myo-inositol 1-phosphate(2-) => myo-inositol + phosphate in the cytosol. Myo-Inositol 1-Phosphatase (EC 3.1.3.25), encoded by BSUW23_RS07820. Rhea 27673; KEGG R01185; MetaNetX MNXR101570.
- myo-inositol + NAD+ => 2-Inosose + H+ + NADH in the cytosol. inositol 2 dehydrogenase (EC 1.1.1.18), encoded by BSUW23_RS03000. MetaNetX MNXR3109.
- 2-Inosose => D-2,3-Diketo 4-deoxy-epi-inositol + H2O in the cytosol. 2-Inosose dehydratase (EC 4.2.1.44), encoded by BSUW23_RS20075. MetaNetX MNXR73960.
- D-2,3-Diketo 4-deoxy-epi-inositol + H2O => 2-deoxy-5-keto-D-gluconic acid + H+ in the cytosol. D-2,3-Diketo 4-deoxy-epi-inositol dehydratase (EC 3.7.1), encoded by BSUW23_RS20080. MetaNetX MNXR87216.
- 5-Deoxy glucuronic acid <=> 2-deoxy-5-keto-D-gluconic acid in the cytosol. 5-deoxy-glucuronate isomerase (EC 5.3.1.-) (EC 5.3.1.30), encoded by BSUW23_RS20090. MetaNetX MNXR18179.
- ATP + 2-deoxy-5-keto-D-gluconic acid => ADP + 6-phosphonato-5-dehydro-2-deoxy-D-gluconate(3-) + H+ in the cytosol. 2-Deoxy-5-Keto-D-gluconate kinase (EC 2.7.1.92), encoded by BSUW23_RS20090 and BSUW23_RS20085. MetaNetX MNXR8291.
- 6-phosphonato-5-dehydro-2-deoxy-D-gluconate(3-) => Dihydroxyacetone phosphate + 3-oxopropanoate in the cytosol. 2-Deoxy-5-keto-D-gluconate 6-phosphate aldolase (EC 4.1.2.29), encoded by BSUW23_RS20050. MetaNetX MNXR7164.
- D-2,3-Diketo 4-deoxy-epi-inositol + H2O => 5-Deoxy glucuronic acid + H+ in the cytosol. D-2,3-Dikety 4-deoxy-epi-inisitol dehydratase (EC 3.7.1.22), encoded by BSUW23_RS20080. MetaNetX MNXR75503.
- H2O + 1D-myo-inositol 3-phosphate(2-) => myo-inositol + phosphate in the cytosol. Myo-Inositol 3-Phosphatase (EC 3.1.3.25), encoded by BSUW23_RS07820. Rhea 30742; KEGG R01187; MetaNetX MNXR101574.
- H2O + 1D-myo-inositol 4-phosphate(2-) => myo-inositol + phosphate in the cytosol. Myo-Inositol 4-Phosphatase (EC 3.1.3.25), encoded by BSUW23_RS07820. Rhea 30738; KEGG R01186; MetaNetX MNXR101579.

Genes: BSUW23_RS20075, BSUW23_RS20090, BSUW23_RS20085, BSUW23_RS20050, BSUW23_RS20080, BSUW23_RS03000, BSUW23_RS07820